37915.26 (emmamglass/ProbioticsAndWomensHealth): Fructose and mannose metabolism
Organism: Dietzia maris
11 reactions and 15 genes.
The model file names no subsystems; reactions are grouped by the subsystem or pathway that their identifiers have in BiGG, VMH, KEGG or MetaCyc, so a group may be only a fragment of its pathway.
Gene identifiers with a prefix, such as cgt:cgR_2694, appear to be sequence matches in KEGG and can belong to other species.

1. Mannose-1-Phosphate Guanylyltransferase (rxn33633_c), EC 2.7.7.13
   D-Mannose1-phosphate + GTP → PPi + GDP-mannose  (cytosol)
   Genes: cgt:cgR_2694 or dit:C3V38_10620

2. beta-D-Fructan fructohydrolase (rxn15088_c), EC 3.2.1.80
   Levan + H2O ⇌ D-Fructose  (cytosol)
   Genes: marf:CJ739_2575

3. Protein-N(pai)-phosphohistidine:sugar N(pai)-phosphotransferase (rxn06348_c), EC 2.7.1.69
   Protein N-pros-phosphohistidine + D-Fructose ⇌ D-fructose-1-phosphate + Protein histidine  (cytosol)
   Genes: dlu:A6035_16245

4. Fructose-1-Phosphate Kinase (rxn30019_c), EC 2.7.1.56
   ATP + D-fructose-1-phosphate ⇌ ADP + H+ + D-fructose-1,6-bisphosphate  (cytosol)
   Genes: dlu:A6035_16250

5. D-Fructose 1-phosphate D-glyceraldehyde-3-phosphate-lyase (rxn38459_c), EC 4.1.2.13
   D-fructose-1-phosphate ⇌ Glycerone-phosphate + D-Glyceraldehyde  (cytosol)
   Genes: diz:CT688_14290

6. Protein-N(pai)-phosphohistidine:sugar N(pai)-phosphotransferase (rxn06224_c), EC 2.7.1.69
   D-Mannitol + Protein N-pros-phosphohistidine ⇌ 1-O-phosphonato-D-mannitol + Protein histidine  (cytosol)
   Genes: dat:HRM2_08670

7. D-Mannitol:NAD+ 2-oxidoreductase (rxn00629_c), EC 1.1.1.11, 1.1.1.124, 1.1.1.138
   NAD + D-Mannitol ⇌ NADH + H+ + D-Fructose  (cytosol)
   Genes: bid:Bind_3797

8. D-Allose-6-Phosphate Aldose-Ketose-Isomerase (rxn08113_c), EC 5.3.1.-
   D-Allose 6-phosphate ⇌ Allulose 6-phosphate  (cytosol)
   Genes: diz:CT688_05485

9. D-Mannose 6-phosphate 1,6-phosphomutase (rxn32754_c), EC 5.4.2.8
   D-Mannose1-phosphate ⇌ D-mannose-6-phosphate  (cytosol)
   Genes: dit:C3V38_10650 or dlu:A6035_04745

10. D-mannose-6-phosphate aldose-ketose-isomerase (rxn32684_c), EC 5.3.1.8
   D-mannose-6-phosphate ⇌ 6-O-phosphonato-beta-D-fructofuranose  (cytosol)
   Genes: pfla:Pflav_061720 or dlu:A6035_04880 or byl:A4V09_07530

11. Diphosphate:Beta-D-Fructose-6-Phosphate 1-Phosphotransferase (rxn15298_c), EC 2.7.1.90
   PPi + 6-O-phosphonato-beta-D-fructofuranose ⇌ Phosphate + H+ + 1,6-di-O-phosphonato-beta-D-fructofuranose  (cytosol)
   Genes: dlu:A6035_09230